Path2Models BMID000000141297: Isoquinoline alkaloid biosynthesis
Organism: Escherichia coli O26:H11 (strain 11368 / EHEC)
3 reactions and 5 genes.
The model assigns no subsystems; reactions are grouped by the KEGG pathway of their KEGG reaction, so a group may be only a fragment of its pathway. Arrows are two-way because the pipeline did not curate directions.

reaction | equation | compartment | EC | gene rule | PMID
MNXR32524_i: L-tyrosine:2-oxoglutarate aminotransferase | 2-oxoglutarate + L-tyrosine zwitterion <-> 3-(4-hydroxyphenyl)pyruvate + L-glutamate | intracellular | 2.6.1.1, 2.6.1.5, 2.6.1.57, 2.6.1.9 | ECO26_1055 or ECO26_2932 or ECO26_5170 | -
MNXR14134_i: L-Tyrosine:oxygen oxidoreductase (deaminating) | H(+) + H2O + dioxygen + L-tyrosine zwitterion <-> H(+) + NH4(+) + 3-(4-hydroxyphenyl)pyruvate + hydrogen peroxide | intracellular | 1.4.3.2 | ECO26_1055 or ECO26_2932 or ECO26_5170 | -
MNXR222_i: 4-(2-Aminoethyl)-1,2-benzenediol:oxygen oxidoreductase(deaminating)(flavin-containing) | H2O + dopamine + dioxygen <-> 3,4-dihydroxyphenylacetaldehyde + NH4(+) + hydrogen peroxide | intracellular | 1.4.3.21, 1.4.3.4, 1.4.3.6, 1.4.9.2 | ECO26_1990 or MetaCyc_GCY7_2047_MONOMER | -

Genes: ECO26_1055, ECO26_2932, ECO26_5170, ECO26_1990, MetaCyc_GCY7_2047_MONOMER